C5-Branched dibasic acid metabolism in Nitrosococcus watsoni (strain C-113)
Subsystem of Path2Models BMID000000141371, a genome-scale metabolic model of Nitrosococcus watsoni (strain C-113). It holds 5 reactions and 10 genes.
The model assigns no subsystems; reactions are grouped by the KEGG pathway of their KEGG reaction, so a group may be only a fragment of its pathway. Arrows are two-way because the pipeline did not curate directions.

1. R03898 (MNXR15483_i), EC 4.2.1.35
   H2O + citraconate(2-) <-> D-erythro-3-methylmalate(2-)  (intracellular)
   Genes: Nwat_2020 or Nwat_2935
   KEGG R03898

2. (2R,3S)-3-methylmalate:NAD+ oxidoreductase (MNXR14719_i), EC 1.1.1.85, 1.1.1.n5
   NADH(2-) + CO(2) + 2-oxobutanoate <-> D-erythro-3-methylmalate(2-) + NAD(+)  (intracellular)
   Genes: Nwat_2019
   KEGG R00994

3. (R)-2-Methylmalate hydro-lyase (MNXR7636_i), EC 4.2.1.35
   H2O + citraconate(2-) <-> D-citramalate(2-)  (intracellular)
   Genes: Nwat_2020 or Nwat_2935
   KEGG R03896

4. pyruvate:pyruvate acetaldehydetransferase (decarboxylating) (MNXR392_i), EC 2.2.1.6, 4.1.3.18
   H(+) + 2 pyruvate <-> CO(2) + 2-acetyllactate  (intracellular)
   Genes: Nwat_0614 or Nwat_0615 or Nwat_1155 or MetaCyc_GHXU_626_MONOMER or MetaCyc_GHXU_627_MONOMER
   KEGG R00006, R00226

5. Itaconate:CoA ligase (ADP-forming) (MNXR3139_i), EC 6.2.1.5
   CoA + itaconate(2-) + ATP <-> itaconyl-CoA(5-) + ADP + phosphate  (intracellular)
   Genes: Nwat_2398 or Nwat_2399
   KEGG R02404